One subsystem of 469618.10 (emmamglass/Bacterial_Pathogens_GENRE_Database), a genome-scale metabolic model of Fusobacterium varium ATCC 27725: 5 reactions and 3 genes.
The model file names no subsystems; reactions are grouped by the subsystem or pathway that their identifiers have in BiGG, VMH, KEGG or MetaCyc, so a group may be only a fragment of its pathway.
Gene identifiers with a prefix, such as dku:Desku_1639, appear to be sequence matches in KEGG and can belong to other species.

reaction | equation | compartment | EC | gene rule | PMID
Scyllo-Inositol:Nad+ Oxidoreductase | scyllo-Inositol + NAD ⇌ 2-Inosose + NADH + H+ | cytosol | 1.1.1.-, 1.1.1.370 | dku:Desku_1639 | -
scyllo-inositol:NADP+ oxidoreductase | NADP + scyllo-Inositol ⇌ NADPH + H+ + 2-Inosose | cytosol | 1.1.1.-, 1.1.1.371 | fva:FV113G1_14430 | -
D-Chiro-Inositol:Nad+ Oxidoreductase | (+)-chiro-inositol + NAD ⇌ (2R,3R,4S,5S,6R)-2,3,4,5,6-pentahydroxycyclohexanone + NADH + H+ | cytosol | 1.1.1.18, 1.1.1.369 | mas:Mahau_2741 | -
CDPdiacylglycerol:myo-inositol 3-phosphatidyltransferase | L-Inositol + CDP-diacylglycerol ⇌ 1-Phosphatidyl-myo-inositol + CMP + H+ | cytosol | 2.7.8.11 | - | -
1-Phosphatidyl-D-myo-inositol inositolphosphohydrolase | H2O + 1-Phosphatidyl-myo-inositol ⇌ H+ + Inositol 1-phosphate + 1,2-Diacyl-sn-glycerol | cytosol | 3.1.4.3, 4.6.1.13 | - | -

Subsystem: Inositol phosphate metabolism